NP_bin_67_pep (JianfengLiu1/Biohydrogen_GEMs_iMeta): Transport of unknown mechanism
Organism: an organism or community that the file does not name
5 reactions.
The model file names no subsystems; reactions are grouped by the subsystem or pathway that their identifiers have in BiGG, VMH, KEGG or MetaCyc, so a group may be only a fragment of its pathway.

Boundary reactions, cytosol, leaves the system: Isobutanol; Isovalerate; 4-methylphenol.
Boundary reactions, extracellular space, both ways: Succinate; Thiamin.